93061.132 (emmamglass/PATHGENN): Purine metabolism
Organism: Staphylococcus aureus subsp. aureus NCTC 8325
80 reactions and 74 genes.
The model file names no subsystems; reactions are grouped by the subsystem or pathway that their identifiers have in BiGG, VMH, KEGG or MetaCyc, so a group may be only a fragment of its pathway.
Gene identifiers with a prefix, such as abra:BN85309200, appear to be sequence matches in KEGG and can belong to other species.

- H2O + ATP -> ADP + Phosphate + H+ in the cytosol. 3.6.4.9-RXN (EC 3.6.1.15, 3.6.1.3, 3.6.1.5), encoded by abra:BN85309200 or gsa:FOC50_02905 or sac:SACOL2572 or aaxa:NCTC10138_00241 or mmh:Mmah_1006.
- Urate + NADH + O2 + H+ -> 5-Hydroxyisourate + H2O + NAD in the cytosol. Urate,Nadh:Oxygen Oxidoreductase (5-Hydroxyisourate Forming) (EC 1.14.13.113), encoded by kgy:EHF36_08190 or rst:ATY39_11355.
- APS + PPi -> Sulfate + ATP in the cytosol. Sulfate Adenylyltransferase (EC 2.7.7.4), encoded by pmob:HG718_01310 or gur:Gura_3828 or aoz:HUE56_19560 or aeh:Mlg_1260 or pcay:FRD00_13355 or bju:BJ6T_83700.
- ATP + APS <-> 3-phosphoadenylylsulfate + ADP + H+ in the cytosol. Adenylylsulfate Kinase (EC 2.7.1.25), encoded by pmob:HG718_01310 or gur:Gura_3828 or aoz:HUE56_19560 or pcay:FRD00_13355 or bju:BJ6T_83700.
- GDP + trdrd <-> dGDP + H2O + trdox in the cytosol. 2'-Deoxyguanosine 5'-diphosphate:oxidized-thioredoxin (EC 1.17.4.1), encoded by sam:MW0693 or sau:SA0687 or pzi:CWO85_01355.
- ATP + H+ + dGMP <-> ADP + dGDP in the cytosol. Dgmp Phosphotransferase (EC 2.7.4.12, 2.7.4.8), encoded by sam:MW1092.
- ATP + dGDP <-> ADP + dGTP in the cytosol. Dgdp Phosphotransferase (EC 2.7.4.6), encoded by sau:SA1301.
- dGTP + H2O -> dGMP + PPi + 2 H+ in the cytosol. 2'-Deoxyguanosine 5'-triphosphate diphosphohydrolase (EC 3.6.1.-, 3.6.1.19), encoded by sam:MW1034 or sala:ESZ53_13140.
- H2O + dGMP -> Deoxyguanosine + Phosphate in the cytosol. 2'-Deoxyguanosine 5'-monophosphate phosphohydrolase (EC 3.1.3.5), encoded by chry:CEY12_02505 or msq:BKP64_14525 or smus:C7J88_06165 or sdp:NCTC12225_02140.
- ATP + Deoxyguanosine <-> ADP + H+ + dGMP in the cytosol. ATP:deoxyguanosine 5'-phosphotransferase (EC 2.7.1.113), encoded by sam:MW0512.
- Phosphoenolpyruvate + H+ + dGDP <-> Pyruvate + dGTP in the cytosol. dATP:pyruvate O2-phosphotransferase (EC 2.7.1.40), encoded by sau:SA1520.
- GDP + Phosphoenolpyruvate + H+ <-> Pyruvate + GTP in the cytosol. GTP:pyruvate 2-O-phosphotransferase (EC 2.7.1.40), encoded by sau:SA1520.
- Phosphoenolpyruvate + H+ + dADP <-> Pyruvate + dATP in the cytosol. dATP:pyruvate 2-O-phosphotransferase (EC 2.7.1.40), encoded by sau:SA1520.
- ATP + dADP <-> ADP + dATP in the cytosol. Dadp Phosphotransferase (EC 2.7.4.6), encoded by sau:SA1301.
- ADP + trdrd <-> dADP + H2O + trdox in the cytosol. 2'-Deoxyadenosine 5'-diphosphate:oxidized-thioredoxin (EC 1.17.4.1), encoded by sam:MW0693 or sau:SA0687 or pzi:CWO85_01355.
- ATP + H+ + dAMP <-> ADP + dADP in the cytosol. Atp:Damp Phosphotransferase (EC 2.7.4.11, 2.7.4.3), encoded by sau:SA2027.
- 2',3'-Cyclic GMP + H2O <-> Gp + H+ in the cytosol. 2',3'-Cyclic GMP 3'-nucleotidohydrolase (EC 3.1.4.16), encoded by suf:SARLGA251_01190 or smus:C7J88_06165 or skl:C7J89_10895.
- H2O + Gp -> Guanosine + Phosphate in the cytosol. 3'-nucleotidase (GMP) (EC 3.1.3.6), encoded by suf:SARLGA251_01190 or smus:C7J88_06165 or skl:C7J89_10895.
- H2O + GMP <-> Phosphate + Guanosine in the cytosol. 5'-AMP nucleotidase (EC 3.1.3.5), encoded by chry:CEY12_02505 or smus:C7J88_06165 or sdp:NCTC12225_02140.
- H2O + Guanosine <-> Guanine + beta-D-Ribofuranose in the cytosol. Guanosine ribohydrolase (EC 3.2.2.1), encoded by sau:SA2078 or sje:AAV35_000745.
- Guanine + PRPP -> PPi + H+ + GMP in the cytosol. Diphosphate 5-Phospho-Alpha-D-Ribosyltransferase (EC 2.4.2.22, 2.4.2.7, 2.4.2.8), encoded by sau:SA0468 or esg:EsVE80_15250 or sau:SA0373 or sau:SA1461 or syf:Synpcc7942_2454.
- NADPH + 2 H+ + GMP -> NADP + NH3 + IMP in the cytosol. Inosine-5'-Phosphate:Nadp+ Oxidoreductase (Aminating) (EC 1.6.6.8, 1.7.1.7), encoded by sac:SACOL1371.
- H2O + NAD + IMP <-> NADH + H+ + XMP in the cytosol. IMP dehydrogenase (EC 1.1.1.205), encoded by sau:SA0375 or bzg:C4H11_10405.
- XMP + ATP + NH3 -> GMP + PPi + AMP + 3 H+ in the cytosol. Gmp Synthetase (EC 6.3.4.1, 6.3.5.2), encoded by sac:SACOL0461 or lsz:JCM16776_0247.
- ATP + H+ + GMP <-> ADP + GDP in the cytosol. Guanylate Kinase (EC 2.7.4.8), encoded by sam:MW1092.
- H2O + ATP + L-Glutamine + XMP -> PPi + AMP + L-Glutamate + 3 H+ + GMP in the cytosol. GMP synthase (EC 6.3.5.2), encoded by sac:SACOL0461 or lsz:JCM16776_0247.
- H2O + XMP -> Xanthosine + Phosphate in the cytosol. Xanthosine 5'-Phosphate Phosphohydrolase (EC 3.1.3.5), encoded by chry:CEY12_02505 or smus:C7J88_06165 or sdp:NCTC12225_02140.
- H2O + Xanthosine <-> D-Ribose + XAN in the cytosol. RXN0-363 (EC 3.2.2.1, 3.2.2.8), encoded by sau:SA2078 or sje:AAV35_000745.
- XAN + PRPP -> PPi + H+ + XMP in the cytosol. Xmp:Pyrophosphate Phosphoribosyltransferase (EC 2.4.2.22, 2.4.2.8), encoded by sau:SA0468 or esg:EsVE80_15250 or sau:SA0373.
- XAN + Ribose 1-phosphate -> Phosphate + Xanthosine in the cytosol. Xanthosine:Orthophosphate Ribosyltransferase (EC 2.4.2.-, 2.4.2.1), encoded by sau:SA1940 or sau:SA0131.
- GTP + L-Aspartate + IMP -> Adenylosuccinate + Phosphate + GDP + 2 H+ in the cytosol. ADENYLOSUCCINATE-SYNTHASE-RXN (EC 6.3.4.4), encoded by sam:MW0017.
- Adenylosuccinate <-> AMP + Fumarate in the cytosol. 6-N-(1,2-dicarboxyethyl)AMP AMP-lyase (EC 4.3.2.2), encoded by sau:SA1724.
- SAICAR <-> Fumarate + AICAR in the cytosol. 6-N-(1,2-Dicarboxyethyl)Amp Amp-Lyase (EC 4.3.2.2), encoded by sau:SA1724.
- 10-Formyltetrahydrofolate + AICAR <-> FAICAR + Tetrahydrofolate in the cytosol. 10-Formyltetrahydrofolate:5'-phosphoribosyl-5-amino-4- (EC 2.1.2.3), encoded by sam:MW0956.
- 10-Formyltetrahydrofolate + GAR <-> H+ + Tetrahydrofolate + N-Formyl-GAR in the cytosol. Phosphoribosylglycinamide Formyltransferase (EC 2.1.2.2), encoded by sac:SACOL1081.
- L-Glutamine + N-Formyl-GAR + H2O + ATP -> 5'-Phosphoribosylformylglycinamidine + ADP + Phosphate + L-Glutamate + H+ in the cytosol. Phosphoribosylformylglycinamidine Synthase (EC 6.3.5.3), encoded by taci:TDSAC_1210 or tnr:Thena_1233.
- ATP + 5'-Phosphoribosylformylglycinamidine <-> ADP + Phosphate + H+ + AIR in the cytosol. Phosphoribosylformylglycinamidine Cyclo-Ligase (EC 6.3.3.1), encoded by sac:SACOL1080.
- AIR + ATP + H2CO3 -> 5-phosphoribosyl-5-carboxyaminoimidazole + ADP + Phosphate + 2 H+ in the cytosol. 5-Amino-1-(5-Phospho-D-Ribosyl)Imidazole:Carbon-Dioxide Ligase (Adp-Forming) (EC 6.3.4.18), encoded by sac:SACOL1074.
- FAICAR -> H2O + IMP in the cytosol. IMP 1,2-hydrolase (decyclizing) (EC 2.1.2.3, 3.5.4.10), encoded by sam:MW0956.
- H2O + IMP <-> Inosine + Phosphate in the cytosol. 5'-AMP nucleotidase (EC 3.1.3.5, 3.1.3.99), encoded by chry:CEY12_02505 or smus:C7J88_06165 or sdp:NCTC12225_02140.
- H2O + Inosine <-> HYXN + beta-D-Ribofuranose in the cytosol. Inosinase (EC 3.2.2.1, 3.2.2.2), encoded by sau:SA2078 or sje:AAV35_000745.
- HYXN + PRPP -> IMP + PPi + H+ in the cytosol. Hypoxanthine Phosphoribosyltransferase (EC 2.4.2.8), encoded by sau:SA0468.
- HYXN + Ribose 1-phosphate -> Phosphate + Inosine in the cytosol. Inosine:Phosphate Alpha-D-Ribosyltransferase (EC 2.4.2.1, 2.4.2.15), encoded by sau:SA1940 or sau:SA0131.
- HYXN + deoxyribose-1-phosphate -> Deoxyinosine + Phosphate in the cytosol. Deoxyinosine:orthophosphate ribosyltransferase (EC 2.4.2.1, 2.4.2.4), encoded by sau:SA1940 or sau:SA0131.
- H2O + Adenosine <-> Adenine + beta-D-Ribofuranose in the cytosol. N-Ribosyladenine Ribohydrolase (EC 3.2.2.1, 3.2.2.7), encoded by sau:SA2078 or sje:AAV35_000745.
- Adenine + PRPP -> PPi + AMP + H+ in the cytosol. ADENPRIBOSYLTRAN-RXN (EC 2.4.2.7, 2.4.2.8), encoded by sau:SA0468 or sau:SA1461 or syf:Synpcc7942_2454.
- Phosphate + Adenosine <-> Adenine + Ribose 1-phosphate in the cytosol. Purine Nucleoside Phosphorylase (EC 2.4.2.1), encoded by sau:SA1940 or sau:SA0131.
- Adenine + deoxyribose-1-phosphate -> Phosphate + Deoxyadenosine in the cytosol. Deoxyadenosine:orthophosphate ribosyltransferase (EC 2.4.2.1), encoded by sau:SA1940 or sau:SA0131.
- ATP + Deoxyadenosine <-> ADP + H+ + dAMP in the cytosol. ATP:deoxyadenosine 5'-phosphotransferase (EC 2.7.1.76), encoded by sac:SACOL0603.
- dAMP + H2O -> Deoxyadenosine + Phosphate in the cytosol. 2'-Deoxyadenosine 5'-monophosphate phosphohydrolase (EC 3.1.3.5), encoded by chry:CEY12_02505 or msq:BKP64_14525 or smus:C7J88_06165 or sdp:NCTC12225_02140.
- Guanine + Ribose 1-phosphate -> Phosphate + Guanosine in the cytosol. Purine Nucleoside Phosphorylase (EC 2.4.2.1, 2.4.2.15), encoded by sau:SA1940 or sau:SA0131.
- Guanine + deoxyribose-1-phosphate -> Phosphate + Deoxyguanosine in the cytosol. Deoxyguanosine:orthophosphate ribosyltransferase (EC 2.4.2.1, 2.4.2.4), encoded by sau:SA1940 or sau:SA0131.
- 2',3'-Cyclic AMP + H2O <-> 3'-AMP + H+ in the cytosol. 2',3'-Cyclic AMP 3'-nucleotidohydrolase (EC 3.1.4.16), encoded by suf:SARLGA251_01190 or smus:C7J88_06165 or skl:C7J89_10895.
- H2O + 3'-AMP -> Adenosine + Phosphate in the cytosol. 3'-Adenosine monophosphate phosphohydrolase (EC 3.1.3.6), encoded by suf:SARLGA251_01190 or smus:C7J88_06165 or skl:C7J89_10895.
- ATP + Adenosine -> ADP + AMP + H+ in the cytosol. ADENOSINE-KINASE-RXN (EC 2.7.1.20, 2.7.1.74), encoded by sac:SACOL0603.
- ATP -> cAMP + PPi + H+ in the cytosol. Adenylate Cyclase, Nucleus (EC 4.6.1.1), encoded by fre:Franean1_6440 or aba:Acid345_2395 or bof:FQV39_14725 or lfs:HFV01_24045 or arp:NIES39_E02730 or len:LEP3755_10520 or ter:Tery_3412 or apm:HIMB5_00008340.
- H2O + cAMP -> AMP + H+ in the cytosol. Adenosine 3',5'-Phosphate 5'-Nucleotidohydrolase, Nucleus (EC 3.1.4.17, 3.1.4.53), encoded by pfk:PFAS1_08670 or ccoh:SAMEA4530647_0482.
- GTP -> cGMP + PPi + H+ in the cytosol. Guanylate Cyclase, Nucleus (EC 4.6.1.1, 4.6.1.2), encoded by fre:Franean1_6440 or aba:Acid345_2395 or bof:FQV39_14725 or lfs:HFV01_24045 or arp:NIES39_E02730 or len:LEP3755_10520 or ter:Tery_3412 or apm:HIMB5_00008340.
- XTP + H2O -> PPi + 2 H+ + XMP in the cytosol. XTP pyrophosphohydrolase (EC 3.6.1.-, 3.6.1.19, 3.6.1.66), encoded by sam:MW1034 or sala:ESZ53_13140.
- H2O + GTP -> PPi + 2 H+ + GMP in the cytosol. GTP diphosphohydrolase (diphosphate-forming) (EC 3.6.1.19, 3.6.1.8), encoded by sam:MW1034 or sala:ESZ53_13140.
- ADP + 2 H+ + Carbamoylphosphate -> ATP + CO2 + NH3 in the cytosol. ATP:carbamate phosphotransferase (EC 2.7.2.2), encoded by sah:SaurJH1_1253 or sac:SACOL2654.
- H2O + AMP -> Phosphate + Adenosine in the cytosol. 5'-Nucleotidase (EC 3.1.3.5), encoded by chry:CEY12_02505 or smus:C7J88_06165 or sdp:NCTC12225_02140.
- ADPribose + H2O -> AMP + 2 H+ + ribose-5-phosphate in the cytosol. Adp-Ribose Pyrophosphatase (EC 3.6.1.-, 3.6.1.13, 3.6.1.21), encoded by sam:MW1453.
- ATP + APS -> AppppA + Sulfate + H+ in the cytosol. APS:ATP adenylyltransferase (EC 2.7.7.53), encoded by mmal:CKJ54_13250.
- ATP + ADP -> Phosphate + H+ + AppppA in the cytosol. ADP:ATP adenylyltransferase (EC 2.7.7.53), encoded by mmal:CKJ54_13250.
- ATP + GTP <-> AMP + 2 H+ + Guanosine 5'-triphosphate,3'-diphosphate in the cytosol. Gtp Diphosphokinase (EC 2.7.6.5), encoded by sar:SAR1714 or sau:SA0864 or sau:SA2297.
- Guanosine 5'-triphosphate,3'-diphosphate + H2O -> Guanosine 3',5'-bis(diphosphate) + Phosphate + H+ in the cytosol. Guanosine-5'-Triphosphate,3'-Diphosphate Pyrophosphatase (EC 3.6.1.11, 3.6.1.40), encoded by tav:G4V39_10830.
- H2O + Guanosine 3',5'-bis(diphosphate) -> PPi + GDP in the cytosol. Guanosine-3',5'-bis(diphosphate) 3'-pyrophosphohydrolase (EC 3.1.7.2), encoded by sar:SAR1714.
- 5-Amino-4-imidazolecarboxyamide + PRPP -> AICAR + PPi + H+ in the cytosol. 1-(5'-Phosphoribosyl)-5-Amino-4-Imidazolecarboxamide:Pyrophosphate Phosphoribosyltransferase (EC 2.4.2.7), encoded by sau:SA1461 or syf:Synpcc7942_2454.
- ATP + IDP <-> ADP + ITP in the cytosol. ATP:IDP phosphotransferase (EC 2.7.4.6), encoded by sau:SA1301.
- ITP + H2O -> PPi + 2 H+ + IMP in the cytosol. Inosine 5'-triphosphate pyrophosphohydrolase (EC 3.6.1.-, 3.6.1.19, 3.6.1.8), encoded by sam:MW1034 or sala:ESZ53_13140.
- ->. ATP:ADP phosphatransferase, encoded by sau:SA1301. Closed in the default model.
- ATP + GDP <-> ADP + GTP in the cytosol. Gdp Phosphotransferase (EC 2.7.4.6), encoded by sau:SA1301.
- dIDP + ATP <-> dITP + ADP in the cytosol. Atp:Didp Phosphotransferase (EC 2.7.4.6), encoded by sau:SA1301.
- dITP + H2O -> dIMP + PPi + 2 H+ in the cytosol. 2'-Deoxyinosine-5'-triphosphate pyrophosphohydrolase (EC 3.6.1.-, 3.6.1.19), encoded by sam:MW1034 or sala:ESZ53_13140.
- H2O + L-Glutamine + PRPP -> 5-Phosphoribosylamine + PPi + L-Glutamate + H+ in the cytosol. Glutamine Ribosylpyrophosphate 5-Phosphate Amidotransferase (EC 2.4.2.14), encoded by sam:MW0953.
- ATP + Glycine + 5-Phosphoribosylamine -> ADP + Phosphate + H+ + GAR in the cytosol. Phosphoribosylglycinamide Synthetase (EC 6.3.4.13), encoded by sax:USA300HOU_1018.
- 5'-Phosphoribosyl-4-carboxy-5-aminoimidazole -> H+ + 5-phosphoribosyl-5-carboxyaminoimidazole in the cytosol. 5-carboxyamino-1-(5-phospho-D-ribosyl)imidazole carboxymutase (EC 5.4.99.18), encoded by sau:SA0916.
- ATP + AMP + H+ <-> 2 ADP in the cytosol. Adenylokinase (EC 2.7.4.3), encoded by sau:SA2027.
- ATP + L-Aspartate + 5'-Phosphoribosyl-4-carboxy-5-aminoimidazole -> ADP + Phosphate + 2 H+ + SAICAR in the cytosol. Phosphoribosylaminoimidazole-Succinocarboxamide Synthetase (EC 6.3.2.6), encoded by sau:SA0918.

Genes: abra:BN85309200, gsa:FOC50_02905, sac:SACOL2572, aaxa:NCTC10138_00241, mmh:Mmah_1006, taci:TDSAC_1210, tnr:Thena_1233, sac:SACOL1081, kgy:EHF36_08190, rst:ATY39_11355, sac:SACOL0461, lsz:JCM16776_0247, pmob:HG718_01310, gur:Gura_3828, aoz:HUE56_19560, aeh:Mlg_1260, pcay:FRD00_13355, bju:BJ6T_83700, sam:MW0693, sau:SA0687, pzi:CWO85_01355, sau:SA0468, sau:SA1461, syf:Synpcc7942_2454, esg:EsVE80_15250, sau:SA0373, tav:G4V39_10830, suf:SARLGA251_01190, smus:C7J88_06165, skl:C7J89_10895, sam:MW0956, fre:Franean1_6440, aba:Acid345_2395, bof:FQV39_14725, lfs:HFV01_24045, arp:NIES39_E02730, len:LEP3755_10520, ter:Tery_3412, apm:HIMB5_00008340, sau:SA0375, bzg:C4H11_10405, sam:MW1034, sala:ESZ53_13140, pfk:PFAS1_08670, ccoh:SAMEA4530647_0482, sam:MW0017, sac:SACOL1371, sah:SaurJH1_1253, sac:SACOL2654, chry:CEY12_02505, sdp:NCTC12225_02140, msq:BKP64_14525, sam:MW1453, mmal:CKJ54_13250, sar:SAR1714, sau:SA0864, sau:SA2297, sam:MW1092, sau:SA2078, sje:AAV35_000745, sau:SA1940, sau:SA0131, sau:SA1724, sau:SA1301, sac:SACOL1074, sam:MW0953, sax:USA300HOU_1018, sam:MW0512, sac:SACOL1080, sau:SA1520, sau:SA0916, sau:SA2027, sac:SACOL0603, sau:SA0918